Glycine and Serine Metabolism in an organism or community that the file does not name
Subsystem of target_model_Cluster16_t1pks_otherks_t2pks (kaist-sbml/gem), a genome-scale metabolic model of an organism or community that the file does not name. It holds 8 reactions and 16 genes.

1. glycerate kinase (GLYCK2), EC 2.7.1.165, 2.7.1.31
   (R)-Glycerate + ATP => H+ + D-Glycerate 2-phosphate + ADP  (cytoplasm)
   Genes: SAP1_RS10140

2. phosphoglycerate dehydrogenase (PGCD), EC 1.1.1.95
   NAD+ + 3-Phospho-D-glycerate => NADH + H+ + 3-Phosphohydroxypyruvate  (cytoplasm)
   Genes: SAP1_RS14265 or SAP1_RS38520

3. phosphoserine transaminase (PSERT), EC 2.6.1.52
   L-Glutamate + 3-Phosphohydroxypyruvate => O-Phospho-L-serine + 2-Oxoglutarate  (cytoplasm)
   Genes: SAP1_RS20125

4. phosphoserine phosphatase (L-serine) (PSP_L), EC 3.1.3.3
   H2O + O-Phospho-L-serine => L-Serine + Phosphate  (cytoplasm)
   Genes: SAP1_RS33345

5. glycine hydroxymethyltransferase (GHMT2)
   5,6,7,8-Tetrahydrofolate + L-Serine => Glycine + H2O + 5,10-Methylenetetrahydrofolate  (cytoplasm)
   Genes: SAP1_RS14495 or SAP1_RS17750 or SAP1_RS15155 or SAP1_RS14495 or SAP1_RS17750 or SAP1_RS15155

6. glycine C-acetyltransferase (GLYAT), EC 2.3.1.29, 2.3.1.37
   Glycine + Acetyl-CoA <=> L-2-Amino-3-oxobutanoate + CoA  (cytoplasm)
   Genes: SAP1_RS08655 or SAP1_RS00965 or SAP1_RS36535

7. L-serine deaminase (SERD_L), EC 4.3.1.15, 4.3.1.17, 4.3.1.19
   L-Serine => Pyruvate + Ammonium  (cytoplasm)
   Genes: SAP1_RS17150 or SAP1_RS14500

8. L-threonine dehydrogenase (THRD), EC 1.1.1.103
   NAD+ + L-Threonine => H+ + L-2-Amino-3-oxobutanoate + NADH  (cytoplasm)
   Genes: SAP1_RS32770 or SAP1_RS08660 or SAP1_RS34135

Genes: SAP1_RS14495, SAP1_RS17750, SAP1_RS15155, SAP1_RS08655, SAP1_RS00965, SAP1_RS36535, SAP1_RS10140, SAP1_RS14265, SAP1_RS38520, SAP1_RS20125, SAP1_RS33345, SAP1_RS17150, SAP1_RS14500, SAP1_RS32770, SAP1_RS08660, SAP1_RS34135